Citric Acid Cycle in Alistipes obesi
Subsystem of EMBL GEMs Alistipes obesi, a genome-scale metabolic model of Alistipes obesi. It holds 4 reactions and 2 genes.
The model file names no subsystems; reactions are grouped by the subsystem or pathway that their identifiers have in BiGG, VMH, KEGG or MetaCyc, so a group may be only a fragment of its pathway.

1. Aconitase, EC 4.2.1.3
   Citrate <=> Isocitrate  (cytosol)

2. Fumarate reductase
   Fumarate + Menaquinol 8 => Menaquinone 8 + Succinate  (cytosol)

3. Fumarase, EC 4.2.1.2
   Fumarate + H2O <=> L-Malate  (cytosol)
   Genes: FMF02_RS07730 [WP_019130329_1]

4. Malate dehydrogenase, EC 1.1.1.37
   L-Malate + NAD+ <=> H+ + NADH + Oxaloacetate  (cytosol)
   Genes: FMF02_RS06710 [WP_026074920_1]

Genes: FMF02_RS07730, FMF02_RS06710